Benzoate degradation in Streptococcus ictaluri 707-05
Subsystem of 764299.3 (emmamglass/ProbioticsAndWomensHealth), a genome-scale metabolic model of Streptococcus ictaluri 707-05. It holds 4 reactions and 4 genes.
The model file names no subsystems; reactions are grouped by the subsystem or pathway that their identifiers have in BiGG, VMH, KEGG or MetaCyc, so a group may be only a fragment of its pathway.
The model names genes by KEGG entries, such as sdc:SDSE_1752. These are probably homologs, not this organism's own genes.

1. 3-hydroxypimeloyl-CoA:NAD+ oxidoreductase, EC 1.1.1.259
   3-Hydroxypimelyl-CoA + NAD <-> 3-Ketopimelyl-CoA + NADH + H+  (cytosol)
   Genes: sdc:SDSE_1752 or sds:SDEG_1598

2. Catechol:oxygen 2,3-oxidoreductase(decyclizing), EC 1.13.11.2
   Catechol + O2 -> 2-Hydroxymuconic semialdehyde + H+  (cytosol)
   Genes: ecas:ECBG_01523

3. 2,3-dihydroxybenzenesulfonate 2,3-dioxygenase, EC 1.13.11.2
   3-Sulfocatechol + H2O + O2 -> 2 H+ + Sulfite + 2-Hydroxymuconate  (cytosol)
   Genes: ecas:ECBG_01523

4. 4-oxalocrotonate tautomerase, EC 5.3.2.-, 5.3.2.6
   2-Hydroxymuconate <-> 4-Oxalocrotonate  (cytosol)
   Genes: spy:SPy_1139

Genes: spy:SPy_1139, sdc:SDSE_1752, sds:SDEG_1598, ecas:ECBG_01523